Gut microbiome atlas model msp_0469c: Nicotinate and nicotinamide metabolism
Organism: Bifidobacterium scardovii (metagenomic species pangenome msp_0469c)
13 reactions.
The model file names no subsystems; reactions are grouped by the subsystem or pathway that their identifiers have in BiGG, VMH, KEGG or MetaCyc, so a group may be only a fragment of its pathway.

- H2O + NAD → AMP + Nicotinamide ribonucleotide in the cytosol. NAD+ phosphohydrolase (EC 3.6.1.22, 3.6.1.9), no gene assigned.
- ATP + Nicotinamide ribonucleotide ⇌ NAD + PPi in the cytosol. ATP:nicotinamide-nucleotide adenylyltransferase (EC 2.7.7.1, 2.7.7.18), no gene assigned.
- H2O + Nicotinamide ribonucleotide → Phosphate + H+ + N-Ribosylnicotinamide in the cytosol. Nicotinamide ribonucleotide phosphohydrolase (EC 3.1.3.5), no gene assigned.
- H2O + N-Ribosylnicotinamide → H+ + D-Ribose + Nicotinamide in the cytosol. N-Ribosylnicotinamide ribohydrolase (EC 3.2.2.1), no gene assigned.
- H2O + Nicotinamide → NH3 + Niacin in the cytosol. Nicotinamide amidohydrolase (EC 3.5.1.19), no gene assigned.
- PPi + Nicotinate ribonucleotide ⇌ H+ + PRPP + Niacin in the cytosol. Nicotinate D-ribonucleotide:pyrophosphate phosphoribosyltransferase (EC 2.4.2.11), no gene assigned.
- ATP + N-Ribosylnicotinamide → ADP + Nicotinamide ribonucleotide in the cytosol. ATP:N-ribosylnicotinamide 5'-phosphotransferase (EC 2.7.1.22), no gene assigned.
- ATP + NAD → NADP + ADP in the cytosol. ATP:NAD+ 2'-phosphotransferase (EC 2.7.1.23), no gene assigned.
- NAD + NADPH ⇌ NADH + NADP in the cytosol. NADPH:NAD+ oxidoreductase (B-specific) (EC 1.6.1.1, 1.6.1.2), no gene assigned.
- H2O + ATP + L-Glutamine + Deamido-NAD → NAD + PPi + AMP + L-Glutamate in the cytosol. Deamido-NAD+:L-glutamine amido-ligase (AMP-forming) (EC 6.3.5.1), no gene assigned.
- H2O + Deamido-NAD → AMP + Nicotinate ribonucleotide in the cytosol. Deamino-NAD+ nucleotidohydrolase (EC 3.6.1.9, 3.6.1.22), no gene assigned.
- ATP + Nicotinate ribonucleotide ⇌ PPi + Deamido-NAD in the cytosol. ATP:nicotinamide-nucleotide adenylyltransferase (EC 2.7.7.1, 2.7.7.18), no gene assigned.
- H2O + Nicotinate ribonucleotide → Phosphate + H+ + Nicotinate D-ribonucleoside in the cytosol. Nicotinate D-ribonucleotide phosphohydrolase (EC 3.1.3.5), no gene assigned.